Fatty acid elongation in Streptococcus pyogenes M1 GAS
Subsystem of 160490.10 (emmamglass/PATHGENN), a genome-scale metabolic model of Streptococcus pyogenes M1 GAS. It holds 9 reactions and 5 genes.
The model file names no subsystems; reactions are grouped by the subsystem or pathway that their identifiers have in BiGG, VMH, KEGG or MetaCyc, so a group may be only a fragment of its pathway.
Gene identifiers with a prefix, such as spy:SPy_0140, appear to be sequence matches in KEGG and can belong to other species.

reaction | equation | compartment | EC | gene rule | PMID
Acetyl-Coa C-Acyltransferase, Putative / 3-Ketoacyl-Coa Thiolase, Putative | Butyryl-CoA + Acetyl-CoA ⇌ 3-Oxohexanoyl-CoA + CoA | cytosol | 2.3.1.16, 2.3.1.9 | spy:SPy_0140 or spy:SPy_0524 or spy:SPy_1637 | -
Palmitoyl-Coa Deacylase | Palmitoyl-CoA + H2O → Palmitate + CoA + H+ | cytosol | 3.1.2.2, 3.1.2.22 | cyb:CYB_0112 | -
Enoyl-Coa Hydratase (C8:0) | (S)-Hydroxyoctanoyl-CoA ⇌ (2E)-Octenoyl-CoA + H2O | cytosol | 4.2.1.17, 4.2.1.74 | dex:HWD60_13890 | -
Enoyl-Coa Hydratase (C6:0) | (S)-Hydroxyhexanoyl-CoA ⇌ (2E)-Hexenoyl-CoA + H2O | cytosol | 4.2.1.-, 4.2.1.17, 4.2.1.74 | dex:HWD60_13890 | -
Enoyl-Coa Hydratase (C14:0) | (S)-3-Hydroxytetradecanoyl-CoA ⇌ (2E)-Tetradecenoyl-CoA + H2O | cytosol | 4.2.1.17, 4.2.1.74 | dex:HWD60_13890 | -
Enoyl-Coa Hydratase (C12:0) | (S)-3-Hydroxydodecanoyl-CoA ⇌ (2E)-Dodecenoyl-CoA + H2O | cytosol | 4.2.1.17, 4.2.1.74 | dex:HWD60_13890 | -
Enoyl-Coa Hydratase (C10:0) | (S)-Hydroxydecanoyl-CoA ⇌ (2E)-Decenoyl-CoA + H2O | cytosol | 4.2.1.17, 4.2.1.74 | dex:HWD60_13890 | -
(3S)-3-Hydroxyacyl-CoA hydro-lyase | (S)-3-Hydroxyacyl-CoA ⇌ trans-2-Enoyl-CoA + H2O | cytosol | 4.2.1.-, 4.2.1.134, 4.2.1.17 | dex:HWD60_13890 | -
Enoyl-Coa Hydratase (C16:0) | (S)-3-Hydroxyhexadecanoyl-CoA ⇌ (2E)-Hexadecenoyl-CoA + H2O | cytosol | 4.2.1.17, 4.2.1.74 | dex:HWD60_13890 | -